Pathway: Carbon metabolism - Frateuria aurantia
KEGG pathway fau01200
Organism: Frateuria aurantia (Prokaryotes > Bacteria > other Gammaproteobacteria > Frateuria)
Derived from the reference map by orthology, which does not show that the pathway is active here.
Class: Pathway map

Pentose phosphate pathway (Pentose phosphate cycle) (module M00004, complete in this genome)
1. beta-D-Glucose 6-phosphate => D-Glucono-1,5-lactone 6-phosphate. beta-D-Glucose 6-phosphate + NADP+ <=> D-Glucono-1,5-lactone 6-phosphate + NADPH + H+ (R02736, EC 1.1.1.363, 1.1.1.49). Catalysed by glucose-6-phosphate 1-dehydrogenase: Fraau_0020, Fraau_0066. Alternatively: beta-D-Glucose 6-phosphate + NAD+ <=> D-Glucono-1,5-lactone 6-phosphate + NADH + H+ (R10907, EC 1.1.1.363). Catalysed by glucose-6-phosphate 1-dehydrogenase: Fraau_0020, Fraau_0066.
2. D-Glucono-1,5-lactone 6-phosphate => 6-Phospho-D-gluconate. D-Glucono-1,5-lactone 6-phosphate + H2O <=> 6-Phospho-D-gluconate (R02035, EC 3.1.1.31). Catalysed by 6-phosphogluconolactonase: Fraau_0065; 6-phosphogluconolactonase: Fraau_0056.
3. 6-Phospho-D-gluconate => D-Ribulose 5-phosphate. 6-Phospho-D-gluconate + NADP+ <=> D-Ribulose 5-phosphate + CO2 + NADPH + H+ (R01528, EC 1.1.1.44). Catalysed by 6-phosphogluconate dehydrogenase: Fraau_2216. Alternatively: 6-Phospho-D-gluconate + NAD+ <=> D-Ribulose 5-phosphate + CO2 + NADH + H+ (R10221, EC 1.1.1.343). Catalysed by 6-phosphogluconate dehydrogenase: Fraau_2216.
4. D-Ribulose 5-phosphate <=> D-Xylulose 5-phosphate (R01529, EC 5.1.3.1). Catalysed by ribulose-phosphate 3-epimerase: Fraau_2670.
5. From the product of step 3: D-Ribulose 5-phosphate <=> D-Ribose 5-phosphate. D-Ribose 5-phosphate <=> D-Ribulose 5-phosphate (R01056, EC 5.3.1.6). Catalysed by ribose 5-phosphate isomerase A: Fraau_0400.
6. D-Ribose 5-phosphate + D-Xylulose 5-phosphate <=> Sedoheptulose 7-phosphate + D-Glyceraldehyde 3-phosphate. Sedoheptulose 7-phosphate + D-Glyceraldehyde 3-phosphate <=> D-Ribose 5-phosphate + D-Xylulose 5-phosphate (R01641, EC 2.2.1.1). Catalysed by transketolase: Fraau_0399.
7. Sedoheptulose 7-phosphate + D-Glyceraldehyde 3-phosphate <=> D-Erythrose 4-phosphate + D-Fructose 6-phosphate (R08575, EC 2.2.1.2). Catalysed by transaldolase: Fraau_0782.
8. D-Erythrose 4-phosphate + D-Xylulose 5-phosphate <=> D-Fructose 6-phosphate + D-Glyceraldehyde 3-phosphate. D-Fructose 6-phosphate + D-Glyceraldehyde 3-phosphate <=> D-Erythrose 4-phosphate + D-Xylulose 5-phosphate (R01067, EC 2.2.1.1). Catalysed by transketolase: Fraau_0399.
9. D-Fructose 6-phosphate <=> alpha-D-Glucose 6-phosphate. alpha-D-Glucose 6-phosphate <=> D-Fructose 6-phosphate (R13199, EC 5.3.1.9). Catalysed by glucose-6-phosphate isomerase: Fraau_0541, Fraau_0546.
10. alpha-D-Glucose 6-phosphate <=> beta-D-Glucose 6-phosphate (R02739, EC 5.3.1.9). Catalysed by glucose-6-phosphate isomerase: Fraau_0541, Fraau_0546.

Citrate cycle (TCA cycle, Krebs cycle) (module M00009, complete in this genome)
1. Acetyl-CoA + Oxaloacetate <=> Citrate. Citrate + CoA <=> Acetyl-CoA + H2O + Oxaloacetate (R00351, EC 2.3.3.1). Catalysed by citrate synthase: Fraau_2785.
2. Citrate => Isocitrate. Citrate <=> cis-Aconitate + H2O (R01325, EC 4.2.1.3). Catalysed by aconitate hydratase 2 / 2-methylisocitrate dehydratase: Fraau_2377; aconitate hydratase A / 2-methylisocitrate dehydratase: Fraau_2378. Then: Isocitrate <=> cis-Aconitate + H2O (R01900, EC 4.2.1.3). Catalysed by aconitate hydratase 2 / 2-methylisocitrate dehydratase: Fraau_2377; aconitate hydratase A / 2-methylisocitrate dehydratase: Fraau_2378. Alternatively: Citrate <=> Isocitrate (R01324, EC 4.2.1.3). Catalysed by aconitate hydratase 2 / 2-methylisocitrate dehydratase: Fraau_2377; aconitate hydratase A / 2-methylisocitrate dehydratase: Fraau_2378.
3. Isocitrate => 2-Oxoglutarate. Isocitrate + NADP+ <=> Oxalosuccinate + NADPH + H+ (R01899, EC 1.1.1.42). Catalysed by isocitrate dehydrogenase: Fraau_0099. Then: Oxalosuccinate <=> 2-Oxoglutarate + CO2 (R00268, EC 1.1.1.42). Catalysed by isocitrate dehydrogenase: Fraau_0099. Alternatively: Isocitrate + NADP+ <=> 2-Oxoglutarate + CO2 + NADPH + H+ (R00267, EC 1.1.1.42). Catalysed by isocitrate dehydrogenase: Fraau_0099. Alternatively: Isocitrate + NAD+ <=> 2-Oxoglutarate + CO2 + NADH + H+ (R00709, EC 1.1.1.41). Catalysed by isocitrate dehydrogenase (NAD+): Fraau_2557.
4. 2-Oxoglutarate + Enzyme N6-(lipoyl)lysine => [Dihydrolipoyllysine-residue succinyltransferase] S-succinyldihydrolipoyllysine. 2-Oxoglutarate + Thiamin diphosphate <=> 3-Carboxy-1-hydroxypropyl-ThPP + CO2 (R00621, EC 1.2.4.2). Catalysed by 2-oxoglutarate dehydrogenase E1 component: Fraau_1676. Then: 3-Carboxy-1-hydroxypropyl-ThPP + Enzyme N6-(lipoyl)lysine <=> [Dihydrolipoyllysine-residue succinyltransferase] S-succinyldihydrolipoyllysine + Thiamin diphosphate (R03316, EC 1.2.4.2). Catalysed by 2-oxoglutarate dehydrogenase E1 component: Fraau_1676. Alternatively: 2-Oxoglutarate + Enzyme N6-(lipoyl)lysine <=> [Dihydrolipoyllysine-residue succinyltransferase] S-succinyldihydrolipoyllysine + CO2 (R01700, EC 1.2.4.2). Catalysed by 2-oxoglutarate dehydrogenase E1 component: Fraau_1676.
5. [Dihydrolipoyllysine-residue succinyltransferase] S-succinyldihydrolipoyllysine => Succinyl-CoA + Enzyme N6-(dihydrolipoyl)lysine. Succinyl-CoA + Enzyme N6-(dihydrolipoyl)lysine <=> CoA + [Dihydrolipoyllysine-residue succinyltransferase] S-succinyldihydrolipoyllysine (R02570, EC 2.3.1.61). Catalysed by 2-oxoglutarate dehydrogenase E2 component (dihydrolipoamide succinyltransferase): Fraau_1675.
6. Enzyme N6-(dihydrolipoyl)lysine => Enzyme N6-(lipoyl)lysine. Enzyme N6-(dihydrolipoyl)lysine + NAD+ <=> Enzyme N6-(lipoyl)lysine + NADH + H+ (R07618, EC 1.8.1.4). Catalysed by dihydrolipoyl dehydrogenase: Fraau_1674, Fraau_2586, Fraau_2684.
7. Succinyl-CoA <=> Succinate. ATP + Succinate + CoA <=> ADP + Orthophosphate + Succinyl-CoA (R00405, EC 6.2.1.5). Catalysed by succinyl-CoA synthetase alpha subunit: Fraau_2899; succinyl-CoA synthetase beta subunit: Fraau_2900. Alternatively: Succinyl-CoA + Acetate <=> Acetyl-CoA + Succinate (R10343, EC 2.8.3.18). Catalysed by succinyl-CoA:acetate CoA-transferase: Fraau_1571.
8. Succinate <=> Fumarate. Quinone + Succinate <=> Hydroquinone + Fumarate (R02164, EC 1.3.5.1). Catalysed by succinate dehydrogenase flavoprotein subunit: Fraau_1645; succinate dehydrogenase iron-sulfur subunit: Fraau_1646; succinate dehydrogenase cytochrome b subunit: Fraau_1643; succinate dehydrogenase membrane anchor subunit: Fraau_1644.
9. Fumarate <=> (S)-Malate. (S)-Malate <=> Fumarate + H2O (R01082, EC 4.2.1.2). Catalysed by fumarate hydratase, class I: Fraau_0567; fumarate hydratase, class II: Fraau_1681.
10. (S)-Malate <=> Oxaloacetate. (S)-Malate + NAD+ <=> Oxaloacetate + NADH + H+ (R00342, EC 1.1.1.37). Catalysed by malate dehydrogenase: Fraau_1156.

Glycolysis, core module involving three-carbon compounds (module M00002, complete in this genome)
1. Glycerone phosphate <=> D-Glyceraldehyde 3-phosphate. D-Glyceraldehyde 3-phosphate <=> Glycerone phosphate (R01015, EC 5.3.1.1). Catalysed by triosephosphate isomerase (TIM): Fraau_1991.
2. D-Glyceraldehyde 3-phosphate <=> 3-Phospho-D-glyceroyl phosphate. D-Glyceraldehyde 3-phosphate + Orthophosphate + NAD+ <=> 3-Phospho-D-glyceroyl phosphate + NADH + H+ (R01061, EC 1.2.1.12). Catalysed by glyceraldehyde 3-phosphate dehydrogenase (phosphorylating): Fraau_0391.
3. 3-Phospho-D-glyceroyl phosphate <=> 3-Phospho-D-glycerate. ATP + 3-Phospho-D-glycerate <=> ADP + 3-Phospho-D-glyceroyl phosphate (R01512, EC 2.7.2.3). Catalysed by phosphoglycerate kinase: Fraau_2994.
4. 3-Phospho-D-glycerate <=> 2-Phospho-D-glycerate. 2-Phospho-D-glycerate <=> 3-Phospho-D-glycerate (R01518, EC 5.4.2.11). Catalysed by 2,3-bisphosphoglycerate-dependent phosphoglycerate mutase: Fraau_0089.
5. 2-Phospho-D-glycerate <=> Phosphoenolpyruvate. 2-Phospho-D-glycerate <=> Phosphoenolpyruvate + H2O (R00658, EC 4.2.1.11). Catalysed by enolase 1/2/3: Fraau_1879.
6. Phosphoenolpyruvate => Pyruvate. ATP + Pyruvate <=> ADP + Phosphoenolpyruvate (R00200, EC 2.7.1.40). Catalysed by pyruvate kinase: Fraau_0394.

Entner-Doudoroff pathway, glucose-6P => glyceraldehyde-3P + pyruvate (module M00008, complete in this genome)
1. beta-D-Glucose 6-phosphate => D-Glucono-1,5-lactone 6-phosphate. Reaction R02736 (Fraau_0020, Fraau_0066), as in step 1 of module M00004.
2. D-Glucono-1,5-lactone 6-phosphate => 6-Phospho-D-gluconate. Reaction R02035 (Fraau_0065, Fraau_0056), as in step 2 of module M00004.
3. 6-Phospho-D-gluconate => 2-Dehydro-3-deoxy-6-phospho-D-gluconate. 6-Phospho-D-gluconate <=> 2-Dehydro-3-deoxy-6-phospho-D-gluconate + H2O (R02036, EC 4.2.1.12). Catalysed by phosphogluconate dehydratase: Fraau_0064.
4. 2-Dehydro-3-deoxy-6-phospho-D-gluconate <=> D-Glyceraldehyde 3-phosphate + Pyruvate (R05605, EC 4.1.2.14). Catalysed by 2-dehydro-3-deoxyphosphogluconate aldolase / (4S)-4-hydroxy-2-oxoglutarate aldolase: Fraau_0063.

Glycine cleavage system (module M00621, complete in this genome)
1. Glycine + Lipoylprotein <=> [Protein]-S8-aminomethyldihydrolipoyllysine + CO2 (R03425, EC 1.4.4.2). Catalysed by glycine cleavage system P protein (glycine dehydrogenase) subunit 1: Fraau_2804; glycine cleavage system P protein (glycine dehydrogenase) subunit 2: Fraau_1531.
2. [Protein]-S8-aminomethyldihydrolipoyllysine + Tetrahydrofolate <=> Dihydrolipoylprotein + 5,10-Methylenetetrahydrofolate + Ammonia (R04125, EC 2.1.2.10). Catalysed by glycine cleavage system T protein (aminomethyltransferase): Fraau_2806.
3. Dihydrolipoylprotein => Lipoylprotein. Dihydrolipoylprotein + NAD+ <=> Lipoylprotein + NADH + H+ (R03815, EC 1.8.1.4). Catalysed by dihydrolipoyl dehydrogenase: Fraau_1674, Fraau_2586, Fraau_2684.
4. From the substrate of step 2: Glycine + Tetrahydrofolate => Ammonia + 5,10-Methylenetetrahydrofolate. Glycine + Tetrahydrofolate + NAD+ <=> 5,10-Methylenetetrahydrofolate + Ammonia + CO2 + NADH + H+ (R01221, EC 1.4.1.27). Catalysed by glycine cleavage system P protein (glycine dehydrogenase) subunit 1: Fraau_2804; glycine cleavage system P protein (glycine dehydrogenase) subunit 2: Fraau_1531; dihydrolipoyl dehydrogenase: Fraau_1674, Fraau_2586, Fraau_2684; glycine cleavage system T protein (aminomethyltransferase): Fraau_2806; glycine cleavage system H protein: Fraau_2805.

Reductive pentose phosphate cycle (Calvin cycle) (module M00165, partly present)
1. CO2 + D-Ribulose 1,5-bisphosphate => 3-Phospho-D-glycerate. Reaction R00024. No gene is listed for this step.
2. 3-Phospho-D-glycerate <=> 3-Phospho-D-glyceroyl phosphate. Reaction R01512 (Fraau_2994), as in step 3 of module M00002.
3. 3-Phospho-D-glyceroyl phosphate <=> D-Glyceraldehyde 3-phosphate. Reaction R01061 (Fraau_0391), as in step 2 of module M00002.
4. D-Glyceraldehyde 3-phosphate <=> Glycerone phosphate. Reaction R01015 (Fraau_1991), as in step 1 of module M00002.
5. D-Glyceraldehyde 3-phosphate + Glycerone phosphate <=> D-Fructose 1,6-bisphosphate. D-Fructose 1,6-bisphosphate <=> Glycerone phosphate + D-Glyceraldehyde 3-phosphate (R01068, EC 4.1.2.13). Catalysed by fructose-bisphosphate aldolase, class I: Fraau_0396.
6. D-Fructose 1,6-bisphosphate => D-Fructose 6-phosphate. D-Fructose 1,6-bisphosphate + H2O <=> D-Fructose 6-phosphate + Orthophosphate (R00762, EC 3.1.3.11). Catalysed by fructose-1,6-bisphosphatase I: Fraau_0024.
7. D-Fructose 6-phosphate + D-Glyceraldehyde 3-phosphate <=> D-Erythrose 4-phosphate + D-Xylulose 5-phosphate. Reaction R01067 (Fraau_0399), as in step 8 of module M00004.
8. D-Erythrose 4-phosphate + Glycerone phosphate => Sedoheptulose 1,7-bisphosphate. Sedoheptulose 1,7-bisphosphate <=> Glycerone phosphate + D-Erythrose 4-phosphate (R01829, EC 4.1.2.13). Catalysed by fructose-bisphosphate aldolase, class I: Fraau_0396.
9. From the product of step 7: D-Erythrose 4-phosphate + D-Fructose 6-phosphate <=> Sedoheptulose 7-phosphate + D-Glyceraldehyde 3-phosphate. Reaction R08575 (Fraau_0782), as in step 7 of module M00004.
10. From the product of step 8: Sedoheptulose 1,7-bisphosphate => Sedoheptulose 7-phosphate. Reaction R01845. No gene is listed for this step.
11. Sedoheptulose 7-phosphate + D-Glyceraldehyde 3-phosphate <=> D-Ribose 5-phosphate + D-Xylulose 5-phosphate. Reaction R01641 (Fraau_0399), as in step 6 of module M00004.
12. D-Ribose 5-phosphate <=> D-Ribulose 5-phosphate. Reaction R01056 (Fraau_0400), as in step 5 of module M00004.
13. From the product of step 11: D-Xylulose 5-phosphate <=> D-Ribulose 5-phosphate. Reaction R01529 (Fraau_2670), as in step 4 of module M00004.
14. D-Ribulose 5-phosphate => D-Ribulose 1,5-bisphosphate. Reaction R01523. No gene is listed for this step.

Serine biosynthesis, glycerate-3P => serine (module M00020, partly present)
1. 3-Phospho-D-glycerate => 3-Phosphonooxypyruvate. 3-Phospho-D-glycerate + NAD+ <=> 3-Phosphonooxypyruvate + NADH + H+ (R01513, EC 1.1.1.95). Catalysed by D-3-phosphoglycerate dehydrogenase / 2-oxoglutarate reductase: Fraau_2375.
2. 3-Phosphonooxypyruvate => O-Phospho-L-serine. O-Phospho-L-serine + 2-Oxoglutarate <=> 3-Phosphonooxypyruvate + L-Glutamate (R04173, EC 2.6.1.52). Catalysed by phosphoserine aminotransferase: Fraau_1191, Fraau_2069.
3. O-Phospho-L-serine => L-Serine. Reaction R00582. No gene is listed for this step.

C4-dicarboxylic acid cycle, NADP - malic enzyme type (module M00172, partly present)
1. Phosphoenolpyruvate => Oxaloacetate. Orthophosphate + Oxaloacetate <=> H2O + Phosphoenolpyruvate + CO2 (R00345, EC 4.1.1.31). Catalysed by phosphoenolpyruvate carboxylase: Fraau_0346.
2. Oxaloacetate <=> (S)-Malate. Reaction R00343. No gene is listed for this step.
3. (S)-Malate <=> Pyruvate + CO2. (S)-Malate + NADP+ <=> Pyruvate + CO2 + NADPH + H+ (R00216, EC 1.1.1.40). Catalysed by malate dehydrogenase (oxaloacetate-decarboxylating)(NADP+): Fraau_1303, Fraau_1929, Fraau_2699.
4. Pyruvate => Phosphoenolpyruvate. Reaction R00206. No gene is listed for this step.

Further reactions
Acetyl-CoA => Malonyl-CoA. ATP + Acetyl-CoA + HCO3- <=> ADP + Orthophosphate + Malonyl-CoA (R00742, EC 6.4.1.2). Catalysed by acetyl-CoA carboxylase, biotin carboxylase subunit: Fraau_2938; acetyl-CoA carboxylase carboxyl transferase subunit alpha: Fraau_0707; acetyl-CoA carboxylase carboxyl transferase subunit beta: Fraau_0919; acetyl-CoA carboxylase biotin carboxyl carrier protein: Fraau_2631, Fraau_2937.
(S)-3-Hydroxybutanoyl-CoA <=> Acetoacetyl-CoA. (S)-3-Hydroxybutanoyl-CoA + NAD+ <=> Acetoacetyl-CoA + NADH + H+ (R01975, EC 1.1.1.35). Catalysed by 3-hydroxyacyl-CoA dehydrogenase: Fraau_2020.
Acetoacetyl-CoA <=> Acetyl-CoA. 2 Acetyl-CoA <=> CoA + Acetoacetyl-CoA (R00238, EC 2.3.1.9). Catalysed by acetyl-CoA C-acetyltransferase: Fraau_0834, Fraau_2225.
Pyruvate => Phosphoenolpyruvate. ATP + Pyruvate + H2O <=> AMP + Phosphoenolpyruvate + Orthophosphate (R00199, EC 2.7.9.2). Catalysed by pyruvate, water dikinase: Fraau_2541.
Acetoacetyl-CoA <=> (R)-3-Hydroxybutanoyl-CoA. (R)-3-Hydroxybutanoyl-CoA + NADP+ <=> Acetoacetyl-CoA + NADPH + H+ (R01977, EC 1.1.1.36). Catalysed by acetoacetyl-CoA reductase: Fraau_0742.
alpha-D-Glucose => alpha-D-Glucose 6-phosphate. ATP + alpha-D-Glucose <=> ADP + alpha-D-Glucose 6-phosphate (R01786, EC 2.7.1.2). Catalysed by glucokinase: Fraau_1776, Fraau_3157.
Hydrogen peroxide => Oxygen. 2 Hydrogen peroxide <=> Oxygen + 2 H2O (R00009, EC 1.11.1.6). Catalysed by catalase: Fraau_0533.
Glycine => L-Serine. 5,10-Methylenetetrahydrofolate + Glycine + H2O <=> Tetrahydrofolate + L-Serine (R00945, EC 2.1.2.1). Catalysed by glycine hydroxymethyltransferase: Fraau_0446.
D-Glycerate => 3-Phospho-D-glycerate. ATP + D-Glycerate <=> ADP + 3-Phospho-D-glycerate (R01514, EC 2.7.1.31). Catalysed by D-glycerate 3-kinase: Fraau_2911.
Acetate <=> Acetyl phosphate. ATP + Acetate <=> ADP + Acetyl phosphate (R00315, EC 2.7.2.1). Catalysed by acetate kinase: Fraau_1429.
10-Formyltetrahydrofolate => 5,10-Methenyltetrahydrofolate. 5,10-Methenyltetrahydrofolate + H2O <=> 10-Formyltetrahydrofolate + H+ (R01655, EC 3.5.4.9). Catalysed by methylenetetrahydrofolate dehydrogenase (NADP+) / methenyltetrahydrofolate cyclohydrolase: Fraau_1582.
5,10-Methenyltetrahydrofolate => 5,10-Methylenetetrahydrofolate. 5,10-Methylenetetrahydrofolate + NADP+ <=> 5,10-Methenyltetrahydrofolate + NADPH (R01220, EC 1.5.1.5). Catalysed by methylenetetrahydrofolate dehydrogenase (NADP+) / methenyltetrahydrofolate cyclohydrolase: Fraau_1582.
5,10-Methylenetetrahydrofolate => 5-Methyltetrahydrofolate. 5-Methyltetrahydrofolate + NAD+ <=> 5,10-Methylenetetrahydrofolate + NADH + H+ (R07168, EC 1.5.1.54). Catalysed by methylenetetrahydrofolate reductase (NADH): Fraau_0341.
O-Acetyl-L-serine + Hydrogen sulfide => L-Cysteine. O-Acetyl-L-serine + Hydrogen sulfide <=> L-Cysteine + Acetate (R00897, EC 2.5.1.47). Catalysed by cysteine synthase: Fraau_1126.
D-Ribose 5-phosphate <=> 5-Phospho-alpha-D-ribose 1-diphosphate. ATP + D-Ribose 5-phosphate <=> AMP + 5-Phospho-alpha-D-ribose 1-diphosphate (R01049, EC 2.7.6.1). Catalysed by ribose-phosphate pyrophosphokinase: Fraau_0601.
(Z)-But-2-ene-1,2,3-tricarboxylate <=> (2S,3R)-3-Hydroxybutane-1,2,3-tricarboxylate. (2S,3R)-3-Hydroxybutane-1,2,3-tricarboxylate <=> (Z)-But-2-ene-1,2,3-tricarboxylate + H2O (R04425, EC 4.2.1.99). Catalysed by aconitate hydratase 2 / 2-methylisocitrate dehydratase: Fraau_2377; aconitate hydratase A / 2-methylisocitrate dehydratase: Fraau_2378.
Isocitrate => Glyoxylate. Isocitrate <=> Succinate + Glyoxylate (R00479, EC 4.1.3.1). Catalysed by isocitrate/methylisocitrate lyase: Fraau_0095.
Pyruvate => Acetyl-CoA. Pyruvate + CoA + NAD+ <=> Acetyl-CoA + CO2 + NADH + H+ (R00209, EC 1.2.1.104). Catalysed by pyruvate dehydrogenase E1 component: Fraau_2698; dihydrolipoyl dehydrogenase: Fraau_1674, Fraau_2586, Fraau_2684; pyruvate dehydrogenase E2 component (dihydrolipoyllysine-residue acetyltransferase): Fraau_2587, Fraau_2685.
2-Oxoglutarate => Succinyl-CoA. 2-Oxoglutarate + CoA + NAD+ <=> Succinyl-CoA + CO2 + NADH + H+ (R08549, EC 1.2.1.105). Catalysed by 2-oxoglutarate dehydrogenase E1 component: Fraau_1676; dihydrolipoyl dehydrogenase: Fraau_1674, Fraau_2586, Fraau_2684; 2-oxoglutarate dehydrogenase E2 component (dihydrolipoamide succinyltransferase): Fraau_1675.
alpha-D-Glucose 6-phosphate <=> beta-D-Fructose 6-phosphate (R02740, EC 5.3.1.9). Catalysed by glucose-6-phosphate isomerase: Fraau_0541, Fraau_0546.
L-Serine => Ammonia + Pyruvate. L-Serine <=> Pyruvate + Ammonia (R00220, EC 4.3.1.17, 4.3.1.19). Catalysed by L-serine dehydratase: Fraau_1137; threonine dehydratase: Fraau_0174.
D-Gluconic acid => 6-Phospho-D-gluconate. ATP + D-Gluconic acid <=> ADP + 6-Phospho-D-gluconate (R01737, EC 2.7.1.12). Catalysed by gluconokinase: Fraau_3092.
Formaldehyde => Formate. S-Formylglutathione + H2O <=> Formate + Glutathione (R00527, EC 3.1.2.12). Catalysed by S-formylglutathione hydrolase: Fraau_2182.
Formaldehyde => Formate. S-(Hydroxymethyl)glutathione + NAD+ <=> S-Formylglutathione + NADH + H+ (R06983, EC 1.1.1.284). Catalysed by S-(hydroxymethyl)glutathione dehydrogenase / alcohol dehydrogenase: Fraau_1197.
D-Glucono-1,5-lactone => D-Gluconic acid. D-Glucono-1,5-lactone + H2O <=> D-Gluconic acid (R01519, EC 3.1.1.17). Catalysed by gluconolactonase: Fraau_2492.

Modules complete in this genome
Citrate cycle, first carbon oxidation, oxaloacetate => 2-oxoglutarate (M00010)
Citrate cycle, second carbon oxidation, 2-oxoglutarate => oxaloacetate (M00011)
Glyoxylate cycle (M00012)
Glycolysis, core module involving three-carbon compounds (M00002)
Pentose phosphate pathway (Pentose phosphate cycle) (M00004)
PRPP biosynthesis, ribose-5P => PRPP (M00005)
Pentose phosphate pathway, oxidative phase, glucose-6P => ribulose-5P (M00006)
Pentose phosphate pathway, non-oxidative phase, fructose-6P => ribose-5P (M00007)
Entner-Doudoroff pathway, glucose-6P => glyceraldehyde-3P + pyruvate (M00008)
Citrate cycle (TCA cycle, Krebs cycle) (M00009)
Glycine cleavage system (M00621)
CAM (Crassulacean acid metabolism), dark (M00168)
Pyruvate oxidation, pyruvate => acetyl-CoA (M00307)
